Streptomycin biosynthesis - Streptomyces lydicus 103
KEGG pathway slc00521
Organism: Streptomyces lydicus 103 (Prokaryotes > Bacteria > Actinomycetota > Streptomyces)
The steps and any description are KEGG's general ones. This genome's genes are matched to them by orthology.
Class: Metabolism > Biosynthesis of other secondary metabolites

Streptomycin is an aminocyclitol-aminoglycoside antibiotic produced by Streptomyces griseus. Streptomycin consists of aminocyclitol (streptidine), 6-deoxyhexose (streptose), and N-methyl-L-glucosamine moieties, which are formed by independent biosynthetic pathways. All of the moieties are derived from D-glucose. The streptidine moiety is synthesized via myo-inositol, which is then oxidized at C-1 and transaminated to give scyllo-inosamine. After phosphorylation, the compound is transamidinated by arginine. The same procedure is repeated at the C-3 position. The streptose moiety is made from D-glucose via a dTDP-glucose pathway. The exact biosynthetic route for the N-methyl-L-glucosamine moiety is unknown, though the biosynthetic gene cluster have been proposed.

[dTDP-L-Rha biosynthesis, Glc-1P => dTDP-L-Rha (module M00793, partly present)]
1) D-Glucose 1-phosphate => dTDP-glucose. dTTP + D-Glucose 1-phosphate <=> Diphosphate + dTDP-glucose (R02328, EC 2.7.7.24). Catalysed by glucose-1-phosphate thymidylyltransferase: SL103_12545.
2) dTDP-glucose => dTDP-4-oxo-6-deoxy-D-glucose. dTDP-glucose <=> dTDP-4-oxo-6-deoxy-D-glucose + H2O (R06513, EC 4.2.1.46). Catalysed by dTDP-glucose 4,6-dehydratase: SL103_12550.
3) dTDP-4-oxo-6-deoxy-D-glucose => dTDP-4-dehydro-beta-L-rhamnose. Reaction R06514. No gene is listed for this step.
4) dTDP-4-dehydro-beta-L-rhamnose => dTDP-L-rhamnose. dTDP-L-rhamnose + NADP+ <=> dTDP-4-dehydro-beta-L-rhamnose + NADPH + H+ (R02777, EC 1.1.1.133). Catalysed by dTDP-4-dehydrorhamnose reductase: SL103_16840.

[Further reactions]
* D-Glucose 6-phosphate <=> 1D-myo-Inositol 3-phosphate (R07324, EC 5.5.1.4). Catalysed by myo-inositol-1-phosphate synthase: SL103_35545.
* 1D-myo-Inositol 3-phosphate => myo-Inositol. 1D-myo-Inositol 3-phosphate + H2O <=> myo-Inositol + Orthophosphate (R01187, EC 3.1.3.25). Catalysed by myo-inositol-1(or 4)-monophosphatase: SL103_26820.
* myo-Inositol => 2,4,6/3,5-Pentahydroxycyclohexanone. myo-Inositol + NAD+ <=> 2,4,6/3,5-Pentahydroxycyclohexanone + NADH + H+ (R01183, EC 1.1.1.18). Catalysed by myo-inositol 2-dehydrogenase / D-chiro-inositol 1-dehydrogenase: SL103_05555, SL103_05585.
* D-Glucose => D-Glucose 6-phosphate. ATP + D-Glucose <=> ADP + D-Glucose 6-phosphate (R00299, EC 2.7.1.2). Catalysed by glucokinase: SL103_08635, SL103_12735, SL103_25020, SL103_32295.

[Compounds on the reference map, across all species]
D-Glucose; D-Glucose 6-phosphate; D-Glucose 1-phosphate; myo-Inositol; Streptomycin; dTDP-4-dehydro-beta-L-rhamnose; 2,4,6/3,5-Pentahydroxycyclohexanone; dTDP-glucose; Streptidine 6-phosphate; Streptomycin 6-phosphate; 1-Amino-1-deoxy-scyllo-inositol; Dihydrostreptomycin 6-phosphate; 1-Amino-1-deoxy-scyllo-inositol 4-phosphate; 1-Guanidino-1-deoxy-scyllo-inositol 4-phosphate; 1D-1-Guanidino-3-amino-1,3-dideoxy-scyllo-inositol; dTDP-L-rhamnose; dTDP-L-dihydrostreptose; 1D-myo-Inositol 3-phosphate; 1-Guanidino-1-deoxy-scyllo-inositol; 1D-1-Guanidino-1-deoxy-3-dehydro-scyllo-inositol; O-(1->4)-alpha-L-Dihydrostreptosyl-streptidine 6-phosphate; NDP-N-methyl-L-glucosamine; N1-Amidinostreptamine 6-phosphate; dTDP-4-oxo-6-deoxy-D-glucose

[Drugs]
* Streptomycin (INN)

[Related pathways]
* Polyketide sugar unit biosynthesis
